One subsystem of bsubtilis (hollowjellyfish0405/GEM-Analysis-gapseq-AlphaGEM-Zebrafish), a genome-scale metabolic model of an organism or community that the file does not name: 59 reactions and 10 genes.

reaction | equation | compartment | EC | gene rule | PMID
Succinyl-CoA:acetyl-CoA C-acyltransferase | CoA + 3-Oxoadipyl-CoA => Acetyl-CoA + Succinyl-CoA | cytosol | 2.3.1.9, 2.3.1.16 | (sp_O32177_O32177 and sp_P45855_P45855) or sp_O07618_O07618 | -
acetyl-CoA:propanoyl-CoA 2-C-acetyltransferase | Acetyl-CoA + Propionyl-CoA <=> CoA + 2-Methylacetoacetyl-CoA | cytosol | 2.3.1.9, 2.3.1.16 | (sp_O32177_O32177 and sp_P45855_P45855) or sp_O07618_O07618 | -
butanoyl-CoA:acetyl-CoA C-butanoyltransferase | Acetyl-CoA + Butyryl-CoA <=> CoA + 3-Oxohexanoyl-CoA | cytosol | 2.3.1.9, 2.3.1.16 | (sp_O32177_O32177 and sp_P45855_P45855) or sp_O07618_O07618 | -
(S)-Hydroxyhexanoyl-CoA:NAD+ oxidoreductase | NAD + (S)-Hydroxyhexanoyl-CoA <=> H+ + NADH + 3-Oxohexanoyl-CoA | cytosol | 1.1.1.35 | sp_O32178_O32178 | -
Octanoyl-CoA:acetyl-CoA C-acyltransferase | Acetyl-CoA + Octanoyl-CoA <=> CoA + 3-Oxodecanoyl-CoA | cytosol | 2.3.1.9, 2.3.1.16 | (sp_O32177_O32177 and sp_P45855_P45855) or sp_O07618_O07618 | -
(S)-Hydroxydecanoyl-CoA:NAD+ oxidoreductase | NAD + (S)-Hydroxydecanoyl-CoA <=> H+ + NADH + 3-Oxodecanoyl-CoA | cytosol | 1.1.1.35 | sp_O32178_O32178 | -
myristoyl-CoA:acetylCoA C-myristoyltransferase | Acetyl-CoA + Myristoyl-CoA <=> CoA + 3-Oxopalmitoyl-CoA | cytosol | 2.3.1.9, 2.3.1.16 | (sp_O32177_O32177 and sp_P45855_P45855) or sp_O07618_O07618 | -
(S)-3-Hydroxyhexadecanoyl-CoA:NAD+ oxidoreductase | NAD + (S)-3-Hydroxyhexadecanoyl-CoA <=> H+ + NADH + 3-Oxopalmitoyl-CoA | cytosol | 1.1.1.35 | sp_O32178_O32178 | -
Decanoyl-CoA:acetyl-CoA C-acyltransferase | Acetyl-CoA + Decanoyl-CoA <=> CoA + 3-Oxododecanoyl-CoA | cytosol | 2.3.1.9, 2.3.1.16 | (sp_O32177_O32177 and sp_P45855_P45855) or sp_O07618_O07618 | -
(S)-3-Hydroxydodecanoyl-CoA:NAD+ oxidoreductase | NAD + (S)-3-Hydroxydodecanoyl-CoA <=> H+ + NADH + 3-Oxododecanoyl-CoA | cytosol | 1.1.1.35 | sp_O32178_O32178 | -
Hexanoyl-CoA:acetyl-CoA C-acyltransferase | Acetyl-CoA + Hexanoyl-CoA <=> CoA + 3-Oxooctanoyl-CoA | cytosol | 2.3.1.9, 2.3.1.16 | (sp_O32177_O32177 and sp_P45855_P45855) or sp_O07618_O07618 | -
(S)-Hydroxyoctanoyl-CoA:NAD+ oxidoreductase | NAD + (S)-Hydroxyoctanoyl-CoA <=> H+ + NADH + 3-Oxooctanoyl-CoA | cytosol | 1.1.1.35 | sp_O32178_O32178 | -
rxn03796 | CoA + Benzoyl acetyl-CoA <=> H+ + Acetyl-CoA + Benzoyl-CoA | cytosol | 2.3.1.9, 2.3.1.16 | (sp_O32177_O32177 and sp_P45855_P45855) or sp_O07618_O07618 | -
Acyl-CoA:acetyl-CoA C-acyltransferase | Acetyl-CoA + Acyl-CoA <=> CoA + 3-Oxoacyl-CoA | cytosol | 2.3.1.9, 2.3.1.16 | (sp_O32177_O32177 and sp_P45855_P45855) or sp_O07618_O07618 | -
(3S)-3-Hydroxyacyl-CoA:NAD+ oxidoreductase | NAD + (S)-3-Hydroxyacyl-CoA <=> H+ + NADH + 3-Oxoacyl-CoA | cytosol | 1.1.1.35 | sp_O32178_O32178 | -
Lauroyl-CoA:acetyl-CoA C-acyltransferase | Acetyl-CoA + Lauroyl-CoA <=> CoA + 3-Oxotetradecanoyl-CoA | cytosol | 2.3.1.9, 2.3.1.16 | (sp_O32177_O32177 and sp_P45855_P45855) or sp_O07618_O07618 | -
(S)-3-Hydroxytetradecanoyl-CoA:NAD+ oxidoreductase | H+ + NADH + 3-Oxotetradecanoyl-CoA => NAD + (S)-3-Hydroxytetradecanoyl-CoA | cytosol | 1.1.1.35 | sp_O32178_O32178 | -
(S)-3-Hydroxytetradecanoyl-CoA hydro-lyase | (S)-3-Hydroxytetradecanoyl-CoA <=> H2O + (2E)-Tetradecenoyl-CoA | cytosol | 4.2.1.74 | sp_O07533_O07533 or sp_P94549_P94549 or sp_O34893_O34893 | -
Tetradecanoyl-CoA:(acceptor) 2,3-oxidoreductase | H+ + FAD + Myristoyl-CoA <=> FADH2 + (2E)-Tetradecenoyl-CoA | cytosol | 1.3.8.8 | - | -
rxn07681 | Acetyl-CoA + OPC6-CoA <=> CoA + 3-Oxo-OPC8-CoA | cytosol | 2.3.1.9, 2.3.1.16 | (sp_O32177_O32177 and sp_P45855_P45855) or sp_O07618_O07618 | -
rxn07680 | NAD + 3-Hydroxy-OPC8-CoA <=> H+ + NADH + 3-Oxo-OPC8-CoA | cytosol | 1.1.1.35 | sp_O32178_O32178 | -
rxn07685 | Acetyl-CoA + OPC4-CoA <=> CoA + 3-Oxo-OPC6-CoA | cytosol | 2.3.1.9, 2.3.1.16 | (sp_O32177_O32177 and sp_P45855_P45855) or sp_O07618_O07618 | -
rxn07684 | NAD + 3-Hydroxy-OPC6-CoA <=> H+ + NADH + 3-Oxo-OPC6-CoA | cytosol | 1.1.1.35 | sp_O32178_O32178 | -
rxn07689 | Acetyl-CoA + (+)-7-Isojasmonic acid CoA <=> CoA + 3-Oxo-OPC4-CoA | cytosol | 2.3.1.9, 2.3.1.16 | (sp_O32177_O32177 and sp_P45855_P45855) or sp_O07618_O07618 | -
rxn07688 | NAD + 3-Hydroxy-OPC4-CoA <=> H+ + NADH + 3-Oxo-OPC4-CoA | cytosol | 1.1.1.35 | sp_O32178_O32178 | -
rxn07727 | Acetyl-CoA + (4Z,7Z,10Z,13Z,16Z,19Z)-Docosahexaenoyl-CoA <=> CoA + (6Z,9Z,12Z,15Z,18Z,21Z)-3-Oxotetracosahexa-6,9,12,15,18,21-enoyl-CoA | cytosol | 2.3.1.9, 2.3.1.16 | (sp_O32177_O32177 and sp_P45855_P45855) or sp_O07618_O07618 | -
rxn07726 | NAD + (6Z,9Z,12Z,15Z,18Z,21Z)-3-Hydroxytetracosahexa-6,9,12,15,18,21- enoyl-CoA <=> H+ + NADH + (6Z,9Z,12Z,15Z,18Z,21Z)-3-Oxotetracosahexa-6,9,12,15,18,21-enoyl-CoA | cytosol | 1.1.1.35, 1.1.1.211 | sp_O32178_O32178 | -
rxn07743 | Acetyl-CoA + (4Z,7Z,10Z,13Z,16Z)-Docosapentaenoyl-CoA <=> CoA + (6Z,9Z,12Z,15Z,18Z)-3-Oxotetracosapenta-6,9,12,15,18-enoyl-CoA | cytosol | 2.3.1.9, 2.3.1.16 | (sp_O32177_O32177 and sp_P45855_P45855) or sp_O07618_O07618 | -
rxn07742 | NAD + (6Z,9Z,12Z,15Z,18Z)-3-Hydroxytetracosapenta-6,9,12,15,18-enoyl-CoA <=> H+ + NADH + (6Z,9Z,12Z,15Z,18Z)-3-Oxotetracosapenta-6,9,12,15,18-enoyl-CoA | cytosol | 1.1.1.35, 1.1.1.211 | sp_O32178_O32178 | -
7-methyl-3-oxo-6-octenoyl-CoA:acetyl-CoA C-acyltransferase | CoA + 7-Methyl-3-oxo-6-octenoyl-CoA <=> Acetyl-CoA + 5-Methylhex-4-enoyl-CoA | cytosol | 2.3.1.9, 2.3.1.16 | (sp_O32177_O32177 and sp_P45855_P45855) or sp_O07618_O07618 | -
3-methylcrotonyl-CoA:acetyl-CoA C-acyltransferase | CoA + 5-Methyl-3-oxo-4-hexenoyl-CoA <=> H+ + Acetyl-CoA + Dimethylacryloyl-CoA | cytosol | 2.3.1.9, 2.3.1.16 | (sp_O32177_O32177 and sp_P45855_P45855) or sp_O07618_O07618 | -
3-Hydroxyisopentyl-CoA hydro-lyase | 3-Hydroxyisovaleryl-CoA <=> H2O + H+ + Dimethylacryloyl-CoA | cytosol | 4.2.1.17 | sp_P94549_P94549 | -
3-Hydroxypropionyl-CoA hydro-lyase | 3-Hydroxypropanoyl-CoA <=> H2O + Acrylyl-CoA | cytosol | 4.2.1.17 | sp_P94549_P94549 or sp_O34893_O34893 | -
Octanoyl-CoA:oxygen 2-oxidoreductase | H+ + FAD + Octanoyl-CoA <=> FADH2 + (2E)-Octenoyl-CoA | cytosol | 1.3.8.8 | - | -
(S)-Hydroxyoctanoyl-CoA hydro-lyase | (S)-Hydroxyoctanoyl-CoA <=> H2O + (2E)-Octenoyl-CoA | cytosol | 4.2.1.74 | sp_O07533_O07533 or sp_P94549_P94549 or sp_O34893_O34893 | -
Lauroyl-CoA:(acceptor) 2,3-oxidoreductase | H+ + FAD + Lauroyl-CoA <=> FADH2 + (2E)-Dodecenoyl-CoA | cytosol | 1.3.8.8 | - | -
(S)-3-Hydroxydodecanoyl-CoA hydro-lyase | (S)-3-Hydroxydodecanoyl-CoA <=> H2O + (2E)-Dodecenoyl-CoA | cytosol | 4.2.1.74 | sp_O07533_O07533 or sp_P94549_P94549 or sp_O34893_O34893 | -
(2S,3S)-3-Hydroxy-2-methylbutanoyl-CoA hydro-liase | 2-methyl-3-hydroxy-butyryl-CoA <=> H2O + Tiglyl-CoA | cytosol | 4.2.1.17 | sp_P94549_P94549 | -
Enoyl-CoA-hydratase-1 | H2O + H+ + Tiglyl-CoA <=> 3-Hydroxy-2-methyl-butyryl-CoA | cytosol | 4.2.1.17 | sp_P94549_P94549 | -
(S)-3-Hydroxyisobutyryl-CoA hydro-lyase | H2O + Methacrylyl-CoA <=> (S)-3-Hydroxyisobutyryl-CoA | cytosol | 4.2.1.17 | sp_P94549_P94549 | -
(S)-3-Hydroxyhexadecanoyl-CoA hydro-lyase | (S)-3-Hydroxyhexadecanoyl-CoA <=> H2O + (2E)-Hexadecenoyl-CoA | cytosol | 4.2.1.74 | sp_O07533_O07533 or sp_P94549_P94549 or sp_O34893_O34893 | -
(S)-Hydroxydecanoyl-CoA hydro-lyase | (S)-Hydroxydecanoyl-CoA <=> H2O + (2E)-Decenoyl-CoA | cytosol | 4.2.1.74 | sp_O07533_O07533 or sp_P94549_P94549 or sp_O34893_O34893 | -
Decanoyl-CoA:(acceptor) 2,3-oxidoreductase | H+ + FAD + Decanoyl-CoA <=> FADH2 + (2E)-Decenoyl-CoA | cytosol | 1.3.8.8 | - | -
(S)-Hydroxyhexanoyl-CoA hydro-lyase | (S)-Hydroxyhexanoyl-CoA <=> H2O + (2E)-Hexenoyl-CoA | cytosol | 4.2.1.74 | sp_O07533_O07533 or sp_P94549_P94549 or sp_O34893_O34893 | -
Hexanoyl-CoA:(acceptor) 2,3-oxidoreductase | H+ + FAD + Hexanoyl-CoA <=> FADH2 + (2E)-Hexenoyl-CoA | cytosol | 1.3.8.1 | sp_O34421_O34421 or sp_P45857_P45857 or sp_P45867_P45867 | -
acetyl-CoA C-acyltransferase, putative / 3-ketoacyl-CoA thiolase, putative | CoA + 3alpha,7alpha-Dihydroxy-5beta-24-oxocholestanoyl-CoA => Propionyl-CoA + Chenodeoxyglycocholoyl-CoA | cytosol | 2.3.1.9, 2.3.1.16 | (sp_O32177_O32177 and sp_P45855_P45855) or sp_O07618_O07618 | -
cis-2-Methyl-5-isopropylhexa-2,5-dienoyl-CoA hydro-lyase | H2O + cis-2-Methyl-5-isopropylhexa-2,5-dienoyl-CoA <=> 3-Hydroxy-2,6-dimethyl-5-methylene-heptanoyl-CoA | cytosol | 4.2.1.17 | sp_P94549_P94549 | -
trans-2-Methyl-5-isopropylhexa-2,5-dienoyl-CoA hydro-lyase | H2O + trans-2-Methyl-5-isopropylhexa-2,5-dienoyl-CoA <=> 3-Hydroxy-2,6-dimethyl-5-methylene-heptanoyl-CoA | cytosol | 4.2.1.17 | sp_P94549_P94549 | -
(3S)-3-hydroxyacyl-CoA hydro-lyase | H2O + 5-Carboxy-2-pentenoyl-CoA <=> H+ + (3S)-3-Hydroxyadipyl-CoA | cytosol | 4.2.1.17 | sp_P94549_P94549 | -
(3S)-3-Hydroxyacyl-CoA hydro-lyase | (S)-3-Hydroxyacyl-CoA <=> H2O + trans-2-Enoyl-CoA | cytosol | 4.2.1.74 | sp_O07533_O07533 or sp_P94549_P94549 or sp_O34893_O34893 | -
(3R)-3-Hydroxyacyl-CoA hydro-lyase | (R)-3-Hydroxyacyl-CoA <=> H2O + cis-2,3-Dehydroacyl-CoA | cytosol | 4.2.1.17 | sp_P94549_P94549 | -
rxn07679 | 3-Hydroxy-OPC8-CoA <=> H2O + trans-2-Enoyl-OPC8-CoA | cytosol | 4.2.1.74 | sp_O07533_O07533 or sp_P94549_P94549 or sp_O34893_O34893 | -
rxn07683 | 3-Hydroxy-OPC6-CoA <=> H2O + trans-2-Enoyl-OPC6-CoA | cytosol | 4.2.1.74 | sp_O07533_O07533 or sp_P94549_P94549 or sp_O34893_O34893 | -
rxn07687 | 3-Hydroxy-OPC4-CoA <=> H2O + trans-2-Enoyl-OPC4-CoA | cytosol | 4.2.1.74 | sp_O07533_O07533 or sp_P94549_P94549 or sp_O34893_O34893 | -
3-hydroxy-5-methylhex-4-enoyl-CoA hydro-lyase | H2O + (2E)-5-Methylhexa-2,4-dienoyl-CoA <=> 3-Hydroxy-5-methylhex-4-enoyl-CoA | cytosol | 4.2.1.17 | sp_P94549_P94549 | -
3-hydroxyacyl-CoA dehydratase (3-hydroxyoctadecanoyl-CoA) | (S)-3-Hydroxyoctadecanoyl-CoA <=> H2O + (2E)-Octadecenoyl-CoA | cytosol | 4.2.1.17 | sp_P94549_P94549 | -
3-ketoacyl-CoA thiolase | CoA + 3-Oxostearoyl-CoA => H+ + Acetyl-CoA + Palmitoyl-CoA | cytosol | 2.3.1.9, 2.3.1.16 | (sp_O32177_O32177 and sp_P45855_P45855) or sp_O07618_O07618 | -
Palmitoyl-CoA:oxygen 2-oxidoreductase | H+ + FAD + Palmitoyl-CoA => FADH2 + (2E)-Hexadecenoyl-CoA | cytosol | 1.3.8.8 | - | -
Enoyl-CoA hydratase | H2O + H+ + Methacrylyl-CoA <=> 3-Hydroxyisobutyryl-CoA | cytosol | 4.2.1.17 | sp_P94549_P94549 | -

Genes: sp_O32177_O32177, sp_P45855_P45855, sp_O07618_O07618, sp_P94549_P94549, sp_O34893_O34893, sp_O07533_O07533, sp_O32178_O32178, sp_O34421_O34421, sp_P45857_P45857, sp_P45867_P45867

Subsystem: (8E,10E)-dodeca-8,10-dienol biosynthesis